Pentose phosphate pathway - Haemophilus influenzae R2866 (nontypeable)
KEGG pathway hiz00030
Organism: Haemophilus influenzae R2866 (nontypeable) (Prokaryotes > Bacteria > other Gammaproteobacteria > Haemophilus)
Derived from the reference map by orthology, which does not show that the pathway is active here.
Class: Metabolism > Carbohydrate metabolism

## Pentose phosphate pathway (Pentose phosphate cycle) (module M00004, complete in this genome)
1. beta-D-Glucose 6-phosphate => D-Glucono-1,5-lactone 6-phosphate. beta-D-Glucose 6-phosphate + NADP+ <=> D-Glucono-1,5-lactone 6-phosphate + NADPH + H+ (R02736, EC 1.1.1.363, 1.1.1.49). Catalysed by glucose-6-phosphate 1-dehydrogenase: zwf (R2866_0026). Alternatively: beta-D-Glucose 6-phosphate + NAD+ <=> D-Glucono-1,5-lactone 6-phosphate + NADH + H+ (R10907, EC 1.1.1.363). Catalysed by glucose-6-phosphate 1-dehydrogenase: zwf.
2. D-Glucono-1,5-lactone 6-phosphate => 6-Phospho-D-gluconate. D-Glucono-1,5-lactone 6-phosphate + H2O <=> 6-Phospho-D-gluconate (R02035, EC 3.1.1.31). Catalysed by 6-phosphogluconolactonase: pgl (R2866_0027).
3. 6-Phospho-D-gluconate => D-Ribulose 5-phosphate. 6-Phospho-D-gluconate + NADP+ <=> D-Ribulose 5-phosphate + CO2 + NADPH + H+ (R01528, EC 1.1.1.44). Catalysed by 6-phosphogluconate dehydrogenase: gnd (R2866_0030). Alternatively: 6-Phospho-D-gluconate + NAD+ <=> D-Ribulose 5-phosphate + CO2 + NADH + H+ (R10221, EC 1.1.1.343). Catalysed by 6-phosphogluconate dehydrogenase: gnd.
4. D-Ribulose 5-phosphate <=> D-Xylulose 5-phosphate (R01529, EC 5.1.3.1). Catalysed by ribulose-phosphate 3-epimerase: rpe (R2866_0018).
5. From the product of step 3: D-Ribulose 5-phosphate <=> D-Ribose 5-phosphate. D-Ribose 5-phosphate <=> D-Ribulose 5-phosphate (R01056, EC 5.3.1.6). Catalysed by ribose 5-phosphate isomerase A: rpiA (R2866_0109).
6. D-Ribose 5-phosphate + D-Xylulose 5-phosphate <=> Sedoheptulose 7-phosphate + D-Glyceraldehyde 3-phosphate. Sedoheptulose 7-phosphate + D-Glyceraldehyde 3-phosphate <=> D-Ribose 5-phosphate + D-Xylulose 5-phosphate (R01641, EC 2.2.1.1). Catalysed by transketolase: tktA (R2866_1364).
7. Sedoheptulose 7-phosphate + D-Glyceraldehyde 3-phosphate <=> D-Erythrose 4-phosphate + D-Fructose 6-phosphate (R08575, EC 2.2.1.2). Catalysed by transaldolase: talB (R2866_1275).
8. D-Erythrose 4-phosphate + D-Xylulose 5-phosphate <=> D-Fructose 6-phosphate + D-Glyceraldehyde 3-phosphate. D-Fructose 6-phosphate + D-Glyceraldehyde 3-phosphate <=> D-Erythrose 4-phosphate + D-Xylulose 5-phosphate (R01067, EC 2.2.1.1). Catalysed by transketolase: tktA.
9. D-Fructose 6-phosphate <=> alpha-D-Glucose 6-phosphate. alpha-D-Glucose 6-phosphate <=> D-Fructose 6-phosphate (R13199, EC 5.3.1.9). Catalysed by glucose-6-phosphate isomerase: pgi (R2866_1111).
10. alpha-D-Glucose 6-phosphate <=> beta-D-Glucose 6-phosphate (R02739, EC 5.3.1.9). Catalysed by glucose-6-phosphate isomerase: pgi.

## Formaldehyde assimilation, ribulose monophosphate pathway (module M00345, partly present)
1. D-Ribulose 5-phosphate + Formaldehyde <=> D-arabino-Hex-3-ulose 6-phosphate. Reaction R05338. No gene is listed for this step.
2. D-arabino-Hex-3-ulose 6-phosphate <=> D-Fructose 6-phosphate. Reaction R05339. No gene is listed for this step.
3. D-Fructose 6-phosphate => D-Fructose 1,6-bisphosphate. ATP + D-Fructose 6-phosphate <=> ADP + D-Fructose 1,6-bisphosphate (R00756, EC 2.7.1.11). Catalysed by 6-phosphofructokinase 1: pfkA (R2866_1401).
4. D-Fructose 1,6-bisphosphate <=> D-Glyceraldehyde 3-phosphate. D-Fructose 1,6-bisphosphate <=> Glycerone phosphate + D-Glyceraldehyde 3-phosphate (R01068, EC 4.1.2.13). Catalysed by fructose-bisphosphate aldolase, class II: fba (R2866_0054).

## Further reactions
- 2-Dehydro-3-deoxy-6-phospho-D-gluconate <=> D-Glyceraldehyde 3-phosphate + Pyruvate (R05605, EC 4.1.2.14). Catalysed by 2-dehydro-3-deoxyphosphogluconate aldolase / (4S)-4-hydroxy-2-oxoglutarate aldolase: kdgA (R2866_0657).
- D-Ribose 5-phosphate <=> 5-Phospho-alpha-D-ribose 1-diphosphate. ATP + D-Ribose 5-phosphate <=> AMP + 5-Phospho-alpha-D-ribose 1-diphosphate (R01049, EC 2.7.6.1). Catalysed by ribose-phosphate pyrophosphokinase: prsA (R2866_1139).
- 2-Dehydro-3-deoxy-D-gluconate => 2-Dehydro-3-deoxy-6-phospho-D-gluconate. ATP + 2-Dehydro-3-deoxy-D-gluconate <=> ADP + 2-Dehydro-3-deoxy-6-phospho-D-gluconate (R01541, EC 2.7.1.45). Catalysed by 2-dehydro-3-deoxygluconokinase: kdgK (R2866_0655).
- D-Fructose 1,6-bisphosphate => D-Fructose 6-phosphate. D-Fructose 1,6-bisphosphate + H2O <=> D-Fructose 6-phosphate + Orthophosphate (R00762, EC 3.1.3.11). Catalysed by fructose-1,6-bisphosphatase II: glpX (R2866_1807); fructose-1,6-bisphosphatase I: fbp (R2866_1184).
- alpha-D-Glucose 6-phosphate <=> beta-D-Fructose 6-phosphate (R02740, EC 5.3.1.9). Catalysed by glucose-6-phosphate isomerase: pgi.
- D-Ribose <=> D-Ribose 5-phosphate. ATP + D-Ribose <=> ADP + D-Ribose 5-phosphate (R01051, EC 2.7.1.15). Catalysed by ribokinase: rbsK (R2866_0071).
- 2-Deoxy-D-ribose 5-phosphate <=> D-Glyceraldehyde 3-phosphate. 2-Deoxy-D-ribose 5-phosphate <=> D-Glyceraldehyde 3-phosphate + Acetaldehyde (R01066, EC 4.1.2.4). Catalysed by deoxyribose-phosphate aldolase: deoC (R2866_1284).
- Deoxyribose <=> 2-Deoxy-D-ribose 5-phosphate. 2-Deoxy-D-ribose 5-phosphate + ADP <=> Deoxyribose + ATP (R02750, EC 2.7.1.15). Catalysed by ribokinase: rbsK.

## Modules complete in this genome
- Pentose phosphate pathway (Pentose phosphate cycle) (M00004)
- PRPP biosynthesis, ribose-5P => PRPP (M00005)
- Pentose phosphate pathway, oxidative phase, glucose-6P => ribulose-5P (M00006)
- Pentose phosphate pathway, non-oxidative phase, fructose-6P => ribose-5P (M00007)
